One subsystem of The Consensus Genome-Scale Metabolic Model of Yeast (kaistsystemsbiology/MEResource), a genome-scale metabolic model of Saccharomyces cerevisiae S288C: 26 reactions and 25 genes.
The model file names no subsystems; reactions are grouped by the subsystem or pathway that their identifiers have in BiGG, VMH, KEGG or MetaCyc, so a group may be only a fragment of its pathway.

- 3',5'-cyclic dAMP + H2O => dAMP + H+ in the cytoplasm. 3',5'-cyclic-nucleotide phosphodiesterase (EC 3.1.4.53), encoded by PDE2.
- 3',5'-cyclic IMP + H2O => H+ + IMP in the cytoplasm. 3',5'-cyclic-nucleotide phosphodiesterase (EC 3.1.4.53), encoded by PDE2.
- GTP + IMP + L-aspartate => adenylo-succinate + GDP + 2 H+ + phosphate in the cytoplasm. adenylosuccinate synthase (EC 6.3.4.4), encoded by ADE12.
- adenylo-succinate <=> AMP + fumarate in the cytoplasm. adenylosuccinate lyase (EC 4.3.2.2), encoded by ADE13.
- (S)-dihydroorotate + fumarate => orotate + succinate in the cytoplasm. dihydoorotic acid dehydrogenase (EC 1.3.98.1), encoded by URA1. PMID 1409592.
- diphosphate + orotidine 5'-(dihydrogen phosphate) <=> orotate + PRPP in the cytoplasm. orotate phosphoribosyltransferase (EC 2.4.2.10), encoded by URA5 or URA10.
- H2O + L-glutamine + PRPP => 5-phosphoribosylamine + diphosphate + L-glutamate in the cytoplasm. phosphoribosylpyrophosphate amidotransferase (EC 2.4.2.14), encoded by ADE4.
- 5-phosphoribosylamine + ATP + L-glycine => 5-phospho-ribosyl-glycineamide + ADP + H+ + phosphate in the cytoplasm. phosphoribosylglycinamidine synthetase (EC 6.3.3.1, 6.3.4.13), encoded by ADE57.
- 10-formyl-THF + 5-phospho-ribosyl-glycineamide => 5'-phosphoribosyl-N-formylglycineamide + H+ + THF in the cytoplasm. glycinamide ribotide transformylase (EC 2.1.2.2), encoded by ADE8.
- 5'-phosphoribosyl-N-formylglycineamide + ATP + H2O + L-glutamine => 5'-phosphoribosyl-N-formylglycineamidine + ADP + H+ + L-glutamate + phosphate in the cytoplasm. 5'-phosphoribosylformyl glycinamidine synthetase (EC 6.3.5.3), encoded by ADE6.
- 5'-phosphoribosyl-N-formylglycineamidine + ATP => 5'-phosphoribosyl-5-aminoimidazole + ADP + H+ + phosphate in the cytoplasm. phopshoribosylaminoimidazole synthetase (EC 6.3.3.1, 6.3.4.13), encoded by ADE57.
- 10-formyl-THF + AICAR <=> phosphoribosyl-formamido-carboxamide + THF in the cytoplasm. phosphoribosylaminoimidazolecarboxamide formyltransferase (EC 2.1.2.3, 3.5.4.10), encoded by ADE16 or ADE17.
- phosphoribosyl-formamido-carboxamide <=> H2O + IMP in the cytoplasm. inosine monophosphate cyclohydrolase (EC 2.1.2.3, 3.5.4.10), encoded by ADE16 or ADE17.
- H2O + IMP + NAD => H+ + NADH + xanthosine-5-phosphate in the cytoplasm. IMP dehydrogenase (EC 1.1.1.205), encoded by IMD2 or IMD3 or IMD4. PMID 11003640.
- ATP + H2O + L-glutamine + xanthosine-5-phosphate => AMP + diphosphate + GMP + 2 H+ + L-glutamate in the cytoplasm. GMP synthase (EC 6.3.5.2), encoded by GUA1.
- dATP + GMP <=> dADP + GDP in the cytoplasm. guanylate kinase (GMP:dATP) (EC 2.7.4.8), encoded by GUK1.
- 3',5'-cyclic CMP + H2O => CMP + H+ in the cytoplasm. 3',5'-cyclic-nucleotide phosphodiesterase (EC 3.1.4.53), encoded by PDE2.
- carbamoyl phosphate + L-aspartate => H+ + N-carbamoyl-L-aspartate + phosphate in the cytoplasm. aspartate carbamoyltransferase (EC 2.1.3.2, 6.3.5.5), encoded by URA2.
- (S)-dihydroorotate + H2O <=> H+ + N-carbamoyl-L-aspartate in the cytoplasm. dihydroorotase (EC 3.5.2.3), encoded by URA4. PMID 2897615.
- ADP + ATP + H+ => P(1),P(4)-bis(5'-adenosyl) tetraphosphate + phosphate in the cytoplasm. ATP adenylyltransferase (EC 2.7.7.5, 2.7.7.53), encoded by APA2.
- ADP + GTP + H+ => P1-(5'-adenosyl),P4-(5'-guanosyl) tetraphosphate + phosphate in the cytoplasm. ATP adenylyltransferase (EC 2.7.7.5, 2.7.7.53), encoded by APA1.
- GDP + GTP + H+ => P(1),P(4)-bis(5'-guanosyl) tetraphosphate + phosphate in the cytoplasm. ATP adenylyltransferase (EC 2.7.7.5, 2.7.7.53), encoded by APA1.
- ATP + H2O + L-glutamine + UTP => ADP + CTP + 2 H+ + L-glutamate + phosphate in the cytoplasm. CTP synthase (glutamine) (EC 6.3.4.2), encoded by URA7 or URA8.
- H+ + orotidine 5'-(dihydrogen phosphate) => carbon dioxide + UMP in the cytoplasm. orotidine-5'-phosphate decarboxylase (EC 4.1.1.23), encoded by URA3.
- ATP + L-aspartate + phosphoribosyl-carboxy-aminoimidazole => 5'-phosphoribosyl-4-(N-succinocarboxamide)-5-aminoimidazole + ADP + 2 H+ + phosphate in the cytoplasm. phosphoribosyl amino imidazolesuccinocarbozamide synthetase (EC 6.3.2.6), encoded by ADE1.
- 5'-phosphoribosyl-4-(N-succinocarboxamide)-5-aminoimidazole => AICAR + fumarate in the cytoplasm. adenylosuccinate lyase (AICAR) (EC 4.3.2.2), encoded by ADE13.

Subsystem: Purine and Pyrimidine Biosynthesis